A KEGG organism pathway
Organism: Mycobacterium adipatum (Prokaryotes > Bacteria > Actinomycetota > Mycobacterium)
The steps and any description are KEGG's general ones. This genome's genes are matched to them by orthology.
Only part of this genome's gene assignments is listed here. (part 2 of 3)

[Further reactions]
- 3-Oxopropanoate <=> Acetyl-CoA. 3-Oxopropanoate + CoA + NADP+ <=> Acetyl-CoA + CO2 + NADPH + H+ (R00706, EC 1.2.1.18). Catalysed by malonate-semialdehyde dehydrogenase (acetylating) / methylmalonate-semialdehyde dehydrogenase: A7U43_04275, A7U43_12080, A7U43_24950.
- D-Fructose 6-phosphate <=> D-Fructose 1,6-bisphosphate. ATP + D-Fructose 6-phosphate <=> ADP + D-Fructose 1,6-bisphosphate (R00756, EC 2.7.1.11). Catalysed by 6-phosphofructokinase 2: A7U43_10465; ATP-dependent phosphofructokinase / diphosphate-dependent phosphofructokinase: A7U43_20490.
- 2-Oxo-2,3-dihydrofuran-5-acetate <=> 3-Oxoadipate. 2-Oxo-2,3-dihydrofuran-5-acetate + H2O <=> 3-Oxoadipate (R02991, EC 3.1.1.24). Catalysed by 3-oxoadipate enol-lactonase: A7U43_27185; 3-oxoadipate enol-lactonase / 4-carboxymuconolactone decarboxylase: A7U43_01855, A7U43_27820.
- Benzyl alcohol <=> Benzaldehyde. Benzyl alcohol + NAD+ <=> Benzaldehyde + NADH + H+ (R01763, EC 1.1.1.90). Catalysed by aryl-alcohol dehydrogenase: A7U43_22370.
- Phthalate <=> Phthalate 3,4-cis-dihydrodiol. Phthalate + Oxygen + NADH + H+ <=> Phthalate 3,4-cis-dihydrodiol + NAD+ (R09227, EC 1.14.12.-). Catalysed by phthalate 3,4-dioxygenase ferredoxin reductase component: A7U43_01750.
- 3,4-Dihydroxyphthalate <=> 3,4-Dihydroxybenzoate. 3,4-Dihydroxyphthalate <=> 3,4-Dihydroxybenzoate + CO2 (R01634, EC 4.1.1.69). Catalysed by 3,4-dihydroxyphthalate decarboxylase: A7U43_01755.
- Nitrite <=> Ammonia. Ammonia + 3 NADP+ + 2 H2O <=> Nitrite + 3 NADPH + 3 H+ (R00789, EC 1.7.1.4). Catalysed by nitrite reductase [NAD(P)H] small subunit: A7U43_16930; nitrite reductase [NAD(P)H] large subunit: A7U43_16925.
- Acetaldehyde <=> Acetate. Acetaldehyde + NAD+ + H2O <=> Acetate + NADH + H+ (R00710, EC 1.2.1.3). Catalysed by aldehyde dehydrogenase (NAD+): A7U43_01110, A7U43_02320, A7U43_04065, A7U43_07385, A7U43_10170, A7U43_11435, A7U43_15295, A7U43_19710, A7U43_21110, A7U43_26960.
- Acetaldehyde <=> Acetate. Acetaldehyde + NADP+ + H2O <=> Acetate + NADPH + H+ (R00711, EC 1.2.1.-). Catalysed by aldehyde dehydrogenase: A7U43_24740.
- Glycolate <=> Glyoxylate. Glycolate + Oxygen <=> Glyoxylate + Hydrogen peroxide (R00475, EC 1.1.3.15). Catalysed by glycolate dehydrogenase FAD-linked subunit: A7U43_10180.
- Glycolate <=> Glyoxylate. Glycolate + Acceptor <=> Glyoxylate + Reduced acceptor (R00476, EC 1.1.99.14). Catalysed by glycolate dehydrogenase FAD-linked subunit: A7U43_10180.
- Succinate + 2-Hydroxy-2,4-pentadienoate <=> 2-Hydroxy-6-oxonona-2,4-diene-1,9-dioate. 2-Hydroxy-2,4-pentadienoate + Succinate <=> 2-Hydroxy-6-oxonona-2,4-diene-1,9-dioate + H2O (R02603, EC 3.7.1.14). Catalysed by 2-hydroxy-6-oxonona-2,4-dienedioate hydrolase: A7U43_11105.
- (S)-Malate <=> Glyoxylate. (S)-Malate + CoA <=> Acetyl-CoA + H2O + Glyoxylate (R00472, EC 2.3.3.9). Catalysed by malate synthase: A7U43_15175.
- Pyruvate <=> Phosphoenolpyruvate. ATP + Pyruvate <=> ADP + Phosphoenolpyruvate (R00200, EC 2.7.1.40). Catalysed by pyruvate kinase: A7U43_13930, A7U43_17745.
- Phosphoenolpyruvate <=> Enolpyruvoyl-2-diphospho-5'-guanosine. Phosphoenolpyruvate + GTP <=> Enolpyruvoyl-2-diphospho-5'-guanosine + Diphosphate (R12646, EC 2.7.7.105). Catalysed by 2-phospho-L-lactate/phosphoenolpyruvate guanylyltransferase: A7U43_20335.
- Enolpyruvoyl-2-diphospho-5'-guanosine + 7,8-Didemethyl-8-hydroxy-5-deazariboflavin <=> Dehydro coenzyme F420-0. Enolpyruvoyl-2-diphospho-5'-guanosine + 7,8-Didemethyl-8-hydroxy-5-deazariboflavin <=> GMP + Dehydro coenzyme F420-0 (R12648, EC 2.7.8.28). Catalysed by LPPG:FO 2-phospho-L-lactate transferase: A7U43_23055.
- Dehydro coenzyme F420-0 <=> Coenzyme F420-0. Coenzyme F420-0 + FMN <=> Dehydro coenzyme F420-0 + Reduced FMN (R12720, EC 1.3.8.17). Catalysed by dehydro coenzyme F420 reductase / coenzyme F420-0:L-glutamate ligase / coenzyme F420-1:gamma-L-glutamate ligase: A7U43_23060.
- Pyruvate <=> Acetyl-CoA. Pyruvate + CoA + NAD+ <=> Acetyl-CoA + CO2 + NADH + H+ (R00209, EC 1.2.1.104). Catalysed by pyruvate dehydrogenase E1 component: A7U43_13155; dihydrolipoyl dehydrogenase: A7U43_26615; pyruvate dehydrogenase E2 component (dihydrolipoyllysine-residue acetyltransferase): A7U43_13500.
- Succinate semialdehyde <=> Succinate. Succinate semialdehyde + NAD+ + H2O <=> Succinate + NADH + H+ (R00713, EC 1.2.1.16). Catalysed by succinate-semialdehyde dehydrogenase / glutarate-semialdehyde dehydrogenase: A7U43_07125, A7U43_24480, A7U43_25505.
- Succinate semialdehyde <=> Succinate. Succinate semialdehyde + NADP+ + H2O <=> Succinate + NADPH + H+ (R00714, EC 1.2.1.16, 1.2.1.79). Catalysed by succinate-semialdehyde dehydrogenase / glutarate-semialdehyde dehydrogenase: A7U43_07125, A7U43_24480, A7U43_25505.
- (S)-3-Hydroxybutanoyl-CoA <=> Acetoacetyl-CoA. (S)-3-Hydroxybutanoyl-CoA + NADP+ <=> Acetoacetyl-CoA + NADPH + H+ (R01976, EC 1.1.1.157). Catalysed by 3-hydroxybutyryl-CoA dehydrogenase: A7U43_26575.
- Oxaloacetate <=> Phosphoenolpyruvate. GTP + Oxaloacetate <=> GDP + Phosphoenolpyruvate + CO2 (R00431, EC 4.1.1.32). Catalysed by phosphoenolpyruvate carboxykinase (GTP): A7U43_01265.
- Oxaloacetate <=> Phosphoenolpyruvate. ITP + Oxaloacetate <=> IDP + Phosphoenolpyruvate + CO2 (R00726, EC 4.1.1.32). Catalysed by phosphoenolpyruvate carboxykinase (GTP): A7U43_01265.
- Adipyl-CoA <=> 5-Carboxy-2-pentenoyl-CoA. Adipyl-CoA + FAD <=> 5-Carboxy-2-pentenoyl-CoA + FADH2 (R06943, EC 1.3.99.-). Catalysed by acyl-CoA dehydrogenase: A7U43_21295.
- L-Glutamate <=> L-Glutamine. 2 L-Glutamate + NADP+ <=> L-Glutamine + 2-Oxoglutarate + NADPH + H+ (R00114, EC 1.4.1.13). Catalysed by glutamate synthase (NADPH) large chain: A7U43_04545, A7U43_13920; glutamate synthase (NADPH) small chain: gltD.
- L-Glutamate <=> 2-Oxoglutarate. L-Glutamate + NAD+ + H2O <=> 2-Oxoglutarate + Ammonia + NADH + H+ (R00243, EC 1.4.1.2). Catalysed by glutamate dehydrogenase: A7U43_11845.
- 2-Oxoglutarate <=> Succinyl-CoA. 2-Oxoglutarate + CoA + NAD+ <=> Succinyl-CoA + CO2 + NADH + H+ (R08549, EC 1.2.1.105). Catalysed by dihydrolipoyl dehydrogenase: A7U43_26615; multifunctional 2-oxoglutarate metabolism enzyme: kgd (A7U43_10085).
- L-Glutamate <=> 4-Aminobutanoate. L-Glutamate <=> 4-Aminobutanoate + CO2 (R00261, EC 4.1.1.15). Catalysed by glutamate decarboxylase: A7U43_08640.
- 4-Aminobutanoate <=> Succinate semialdehyde. 4-Aminobutanoate + 2-Oxoglutarate <=> Succinate semialdehyde + L-Glutamate (R01648, EC 2.6.1.19). Catalysed by 4-aminobutyrate aminotransferase / (S)-3-amino-2-methylpropionate transaminase / 5-aminovalerate transaminase: A7U43_18145.
- L-Glutamate <=> L-Glutamyl-tRNA(Glu). tRNA(Glu) + L-Glutamate + ATP <=> L-Glutamyl-tRNA(Glu) + Diphosphate + AMP (R05578, EC 6.1.1.17). Catalysed by glutamyl-tRNA synthetase: A7U43_05170, A7U43_20390.
- L-Glutamyl-tRNA(Glu) <=> (S)-4-Amino-5-oxopentanoate. L-Glutamyl-tRNA(Glu) + NADPH + H+ <=> (S)-4-Amino-5-oxopentanoate + tRNA(Glu) + NADP+ (R04109, EC 1.2.1.70). Catalysed by glutamyl-tRNA reductase: A7U43_26405.
- (S)-4-Amino-5-oxopentanoate <=> 5-Aminolevulinate. 5-Aminolevulinate <=> (S)-4-Amino-5-oxopentanoate (R02272, EC 5.4.3.8). Catalysed by glutamate-1-semialdehyde 2,1-aminomutase: A7U43_26340.
- 5-Aminolevulinate <=> Porphobilinogen. 2 5-Aminolevulinate <=> Porphobilinogen + 2 H2O (R00036, EC 4.2.1.24). Catalysed by porphobilinogen synthase: A7U43_26390.
- Porphobilinogen <=> Hydroxymethylbilane. 4 Porphobilinogen + H2O <=> Hydroxymethylbilane + 4 Ammonia (R00084, EC 2.5.1.61). Catalysed by hydroxymethylbilane synthase: A7U43_26400.
- Hydroxymethylbilane <=> Uroporphyrinogen III. Hydroxymethylbilane <=> Uroporphyrinogen III + H2O (R03165, EC 4.2.1.75). Catalysed by uroporphyrinogen-III synthase: A7U43_00895; uroporphyrinogen III methyltransferase / synthase: A7U43_26395.
- Uroporphyrinogen III <=> Precorrin 2. 2 S-Adenosyl-L-methionine + Uroporphyrinogen III <=> 2 S-Adenosyl-L-homocysteine + Precorrin 2 (R03194, EC 2.1.1.107). Catalysed by uroporphyrin-III C-methyltransferase / precorrin-2 dehydrogenase / sirohydrochlorin ferrochelatase: A7U43_19410, A7U43_24715; uroporphyrinogen III methyltransferase / synthase: A7U43_26395.
- Precorrin 2 <=> Sirohydrochlorin. Precorrin 2 + NAD+ <=> Sirohydrochlorin + NADH + H+ (R03947, EC 1.3.1.76). Catalysed by uroporphyrin-III C-methyltransferase / precorrin-2 dehydrogenase / sirohydrochlorin ferrochelatase: A7U43_19410, A7U43_24715.
- Isocitrate <=> Glyoxylate. Isocitrate <=> Succinate + Glyoxylate (R00479, EC 4.1.3.1). Catalysed by isocitrate/methylisocitrate lyase: A7U43_14790, A7U43_26580.
- 3-Phospho-D-glycerate <=> 3-Phosphonooxypyruvate. 3-Phospho-D-glycerate + NAD+ <=> 3-Phosphonooxypyruvate + NADH + H+ (R01513, EC 1.1.1.95). Catalysed by D-3-phosphoglycerate dehydrogenase / 2-oxoglutarate reductase: A7U43_20425.
- D-Fructose 6-phosphate <=> D-Erythrose 4-phosphate. D-Fructose 6-phosphate + Orthophosphate <=> Acetyl phosphate + D-Erythrose 4-phosphate + H2O (R00761, EC 4.1.2.22). Catalysed by xylulose-5-phosphate/fructose-6-phosphate phosphoketolase: A7U43_18300.
- D-Fructose 6-phosphate <=> D-Fructose 1,6-bisphosphate. Diphosphate + D-Fructose 6-phosphate <=> Orthophosphate + D-Fructose 1,6-bisphosphate (R00764, EC 2.7.1.90). Catalysed by ATP-dependent phosphofructokinase / diphosphate-dependent phosphofructokinase: A7U43_20490.
- D-Ribose 5-phosphate <=> 5-Phospho-alpha-D-ribose 1-diphosphate. ATP + D-Ribose 5-phosphate <=> AMP + 5-Phospho-alpha-D-ribose 1-diphosphate (R01049, EC 2.7.6.1). Catalysed by ribose-phosphate pyrophosphokinase: A7U43_24030.
- L-Serine <=> 5,10-Methylenetetrahydromethanopterin. L-Serine + 5,6,7,8-Tetrahydromethanopterin <=> 5,10-Methylenetetrahydromethanopterin + Glycine + H2O (R09099, EC 2.1.2.1). Catalysed by glycine hydroxymethyltransferase: A7U43_09255.
- 2-Phospho-D-glycerate <=> 3-Phospho-D-glycerate (R01518, EC 5.4.2.11). Catalysed by 2,3-bisphosphoglycerate-dependent phosphoglycerate mutase: A7U43_26480.
- alpha-D-Glucose 6-phosphate <=> beta-D-Fructose 6-phosphate (R02740, EC 5.3.1.9). Catalysed by glucose-6-phosphate isomerase: A7U43_24485.
- Homogentisate <=> 4-Maleylacetoacetate. Homogentisate + Oxygen <=> 4-Maleylacetoacetate (R02519, EC 1.13.11.5). Catalysed by homogentisate 1,2-dioxygenase: A7U43_22190.
- 3,4-Dihydroxybenzoate <=> 3-Carboxy-cis,cis-muconate. 3,4-Dihydroxybenzoate + Oxygen <=> 3-Carboxy-cis,cis-muconate (R01631, EC 1.13.11.3). Catalysed by protocatechuate 3,4-dioxygenase, alpha subunit: A7U43_01865, A7U43_27830; protocatechuate 3,4-dioxygenase, beta subunit: A7U43_01870, A7U43_27835.
- Formate <=> CO2. Formate + NAD+ <=> H+ + CO2 + NADH (R00519, EC 1.17.1.9). Catalysed by formate dehydrogenase major subunit: A7U43_26740; formate dehydrogenase iron-sulfur subunit: A7U43_26735.
- Formaldehyde <=> Formate. 2 Formaldehyde + H2O <=> Formate + Methanol (R00614, EC 1.2.98.1). Catalysed by formaldehyde dismutase / methanol dehydrogenase: A7U43_05480.
- S-(Hydroxymethyl)glutathione <=> S-Formylglutathione. S-(Hydroxymethyl)glutathione + NAD+ <=> S-Formylglutathione + NADH + H+ (R06983, EC 1.1.1.284). Catalysed by S-(hydroxymethyl)glutathione dehydrogenase / alcohol dehydrogenase: A7U43_01440, A7U43_07350.
- Methylamine <=> N-Methyl-L-glutamate. Methylamine + L-Glutamate <=> Ammonia + N-Methyl-L-glutamate (R01586, EC 2.1.1.21). Catalysed by methylamine---glutamate N-methyltransferase subunit A: A7U43_05355; methylamine---glutamate N-methyltransferase subunit B: A7U43_05350; methylamine---glutamate N-methyltransferase subunit C: A7U43_05345.
- 2,6-Dihydroxypyridine <=> 2,3,6-Trihydroxypyridine. 2,6-Dihydroxypyridine + Oxygen + NADH + H+ <=> 2,3,6-Trihydroxypyridine + NAD+ + H2O (R04130, EC 1.14.13.10). Catalysed by 2,6-dihydroxypyridine 3-monooxygenase: A7U43_14955.
- D-Gluconic acid <=> 6-Phospho-D-gluconate. ATP + D-Gluconic acid <=> ADP + 6-Phospho-D-gluconate (R01737, EC 2.7.1.12). Catalysed by gluconokinase: A7U43_16460.
- L-Aspartate 4-semialdehyde <=> (2S,4S)-4-Hydroxy-2,3,4,5-tetrahydrodipicolinate. L-Aspartate 4-semialdehyde + Pyruvate <=> (2S,4S)-4-Hydroxy-2,3,4,5-tetrahydrodipicolinate + H2O (R10147, EC 4.3.3.7). Catalysed by 4-hydroxy-tetrahydrodipicolinate synthase: A7U43_18950, A7U43_22525.
- Ectoine <=> 5-Hydroxyectoine. Ectoine + 2-Oxoglutarate + Oxygen <=> 5-Hydroxyectoine + Succinate + CO2 (R08050, EC 1.14.11.55). Catalysed by ectoine hydroxylase: A7U43_16685.
- Pimeloyl-CoA <=> 6-Carboxyhex-2-enoyl-CoA. Pimeloyl-CoA + NAD+ <=> 6-Carboxyhex-2-enoyl-CoA + NADH + H+ (R05311, EC 1.3.1.62). Catalysed by pimeloyl-CoA dehydrogenase small subunit: A7U43_21340.
- 3-Hydroxypimeloyl-CoA <=> 3-Oxopimeloyl-CoA. 3-Hydroxypimeloyl-CoA + NAD+ <=> 3-Oxopimeloyl-CoA + NADH + H+ (R05305, EC 1.1.1.35). Catalysed by 3-hydroxyacyl-CoA dehydrogenase / enoyl-CoA hydratase / 3-hydroxybutyryl-CoA epimerase: A7U43_07950.
- 3-Oxopimeloyl-CoA <=> Glutaryl-CoA. 3-Oxopimeloyl-CoA + CoA <=> Glutaryl-CoA + Acetyl-CoA (R05586, EC 2.3.1.16). Catalysed by acetyl-CoA acyltransferase: A7U43_02185, A7U43_06775, A7U43_06890, A7U43_09070, A7U43_09515, A7U43_11270, A7U43_17940, A7U43_19190.
- Xanthine <=> Urate. Xanthine + NAD+ + H2O <=> Urate + NADH + H+ (R02103, EC 1.17.1.4). Catalysed by xanthine dehydrogenase YagR molybdenum-binding subunit: A7U43_20730; xanthine dehydrogenase YagS FAD-binding subunit: A7U43_20720; xanthine dehydrogenase YagT iron-sulfur-binding subunit: A7U43_20725.
- 5-Hydroxyisourate <=> 5-Hydroxy-2-oxo-4-ureido-2,5-dihydro-1H-imidazole-5-carboxylate. 5-Hydroxyisourate + H2O <=> 5-Hydroxy-2-oxo-4-ureido-2,5-dihydro-1H-imidazole-5-carboxylate (R06601, EC 3.5.2.17). Catalysed by 5-hydroxyisourate hydrolase: A7U43_06800.
- 5-Hydroxy-2-oxo-4-ureido-2,5-dihydro-1H-imidazole-5-carboxylate <=> (S)-Allantoin. 5-Hydroxy-2-oxo-4-ureido-2,5-dihydro-1H-imidazole-5-carboxylate <=> (S)-Allantoin + CO2 (R06604, EC 4.1.1.97). Catalysed by 2-oxo-4-hydroxy-4-carboxy-5-ureidoimidazoline decarboxylase: A7U43_06270, A7U43_06805.
- (S)-Allantoin <=> Allantoate. (S)-Allantoin + H2O <=> Allantoate (R02425, EC 3.5.2.5). Catalysed by allantoinase: A7U43_07840.
- Allantoate <=> (S)-Ureidoglycolate + Urea. Allantoate + H2O <=> (S)-Ureidoglycolate + Urea (R02422, EC 3.5.3.4). Catalysed by allantoicase: A7U43_07845.
- Urea <=> HCO3- + Ammonia. Urea + 2 H2O <=> HCO3- + 2 Ammonia (R13420, EC 3.5.1.5). Catalysed by urease subunit alpha: A7U43_07915, A7U43_15235; urease subunit beta: A7U43_15230; urease subunit gamma: A7U43_15225; urease subunit gamma/beta: A7U43_07920.
- Ammonia <=> L-Glutamine. ATP + L-Glutamate + Ammonia <=> ADP + Orthophosphate + L-Glutamine (R00253, EC 6.3.1.2). Catalysed by glutamine synthetase: A7U43_05360, A7U43_12025, A7U43_13425, A7U43_13465, A7U43_15445, A7U43_19535, A7U43_22010.
- (S)-Allantoin <=> (R)(-)-Allantoin (R03925, EC 5.1.99.3). Catalysed by allantoin racemase: A7U43_07830.
- Urate <=> 5-Hydroxyisourate. Urate + NADH + H+ + Oxygen <=> 5-Hydroxyisourate + NAD+ + H2O (R09514, EC 1.14.13.113). Catalysed by FAD-dependent urate hydroxylase: A7U43_06795.
- Acrylic acid <=> Acrylamide. Acrylic acid + Ammonia <=> Acrylamide + H2O (R05551, EC 3.5.1.4). Catalysed by amidase: A7U43_12625, A7U43_12765, A7U43_19805.
- Acrylamide <=> Acrylonitrile. Acrylamide <=> Acrylonitrile + H2O (R05379, EC 4.2.1.84). Catalysed by nitrile hydratase subunit alpha: A7U43_03680, A7U43_27465; nitrile hydratase subunit beta: A7U43_03675, A7U43_27470.
- 3'-Phosphoadenylyl sulfate <=> Adenylyl sulfate. 3'-Phosphoadenylyl sulfate + H2O <=> Adenylyl sulfate + Orthophosphate (R00508, EC 3.1.3.7). Catalysed by 3'(2'), 5'-bisphosphate nucleotidase: A7U43_10370, A7U43_16830; bifunctional oligoribonuclease and PAP phosphatase NrnA: A7U43_19345.
- Sulfite <=> Sulfate. Sulfite + Oxygen + H2O <=> Sulfate + Hydrogen peroxide (R00533, EC 1.8.3.1). Catalysed by sulfite oxidase: A7U43_28760.
- O-Succinyl-L-homoserine + Hydrogen sulfide <=> L-Homocysteine + Succinate (R01288, EC 2.5.1.48). Catalysed by cystathionine gamma-synthase: A7U43_09185.
- Hydrogen sulfide <=> Polysulfide. n Hydrogen sulfide + n Quinone <=> Polysulfide + n Hydroquinone (R10152, EC 1.8.5.4). Catalysed by sulfide:quinone oxidoreductase: A7U43_14885, A7U43_28730.
- 3-Oxoadipate <=> 3-Oxoadipyl-CoA. Succinyl-CoA + 3-Oxoadipate <=> Succinate + 3-Oxoadipyl-CoA (R02990, EC 2.8.3.6). Catalysed by 3-oxoadipate CoA-transferase, alpha subunit: A7U43_01850, A7U43_27810; 3-oxoadipate CoA-transferase, beta subunit: A7U43_01845, A7U43_27815.
- Thiosulfate <=> Sulfite. Thiosulfate + Cyanide ion <=> Sulfite + Thiocyanate (R01931, EC 2.8.1.1). Catalysed by thiosulfate/3-mercaptopyruvate sulfurtransferase: A7U43_00570, A7U43_07620, A7U43_23240.
- Carbamoyl phosphate <=> Ammonia + CO2. ATP + Ammonia + HCO3- <=> ADP + Carbamoyl phosphate + H2O (R00150, EC 2.7.2.2). Catalysed by carbamate kinase: A7U43_18030.
- D-Glucose 1-phosphate <=> UDP-glucose. UTP + D-Glucose 1-phosphate <=> Diphosphate + UDP-glucose (R00289, EC 2.7.7.9). Catalysed by UTP--glucose-1-phosphate uridylyltransferase: A7U43_24275.
- UDP-glucose <=> UDP-glucuronate. UDP-glucose + H2O + 2 NAD+ <=> UDP-glucuronate + 2 NADH + 2 H+ (R00286, EC 1.1.1.22). Catalysed by UDPglucose 6-dehydrogenase: A7U43_17170.
- O-Phospho-L-serine <=> L-Serine. O-Phospho-L-serine + H2O <=> L-Serine + Orthophosphate (R00582, EC 3.1.3.3). Catalysed by phosphoserine phosphatase: A7U43_20685.
- Ethanol <=> Acetaldehyde. Ethanol + NADP+ <=> Acetaldehyde + NADPH + H+ (R00746, EC 1.1.1.2). Catalysed by alcohol dehydrogenase (NADP+): A7U43_20705.
- Ethanol <=> Acetaldehyde. Ethanol + NAD+ <=> Acetaldehyde + NADH + H+ (R00754, EC 1.1.1.1). Catalysed by S-(hydroxymethyl)glutathione dehydrogenase / alcohol dehydrogenase: A7U43_01440, A7U43_07350; alcohol dehydrogenase, propanol-preferring: A7U43_10390.
- D-Fructose 1-phosphate <=> Glycerone phosphate. D-Fructose 1-phosphate <=> Glycerone phosphate + D-Glyceraldehyde (R02568, EC 4.1.2.13). Catalysed by fructose-bisphosphate aldolase, class II: A7U43_03505, A7U43_12445, A7U43_27300.
- alpha-D-Glucose <=> beta-D-Glucose (R01602, EC 5.1.3.3). Catalysed by aldose 1-epimerase: A7U43_27395.
- beta-D-Glucose <=> beta-D-Glucose 6-phosphate. ATP + beta-D-Glucose <=> ADP + beta-D-Glucose 6-phosphate (R01600, EC 2.7.1.2). Catalysed by glucokinase: A7U43_25510.
- beta-D-Glucose <=> beta-D-Glucose 6-phosphate. Polyphosphate + beta-D-Glucose <=> Polyphosphate + beta-D-Glucose 6-phosphate (R02187, EC 2.7.1.63). Catalysed by polyphosphate glucokinase: A7U43_18635.
- alpha-D-Glucose <=> alpha-D-Glucose 6-phosphate. ATP + alpha-D-Glucose <=> ADP + alpha-D-Glucose 6-phosphate (R01786, EC 2.7.1.2). Catalysed by glucokinase: A7U43_25510.
- alpha-D-Glucose <=> alpha-D-Glucose 6-phosphate. Polyphosphate + alpha-D-Glucose <=> Polyphosphate + alpha-D-Glucose 6-phosphate (R02189, EC 2.7.1.63). Catalysed by polyphosphate glucokinase: A7U43_18635.
- D-Glucose 1-phosphate <=> alpha-D-Glucose 6-phosphate (R00959, EC 5.4.2.2). Catalysed by phosphoglucomutase: A7U43_21460.
- Butanal <=> Butanoyl-CoA. Butanal + CoA + NAD+ <=> Butanoyl-CoA + NADH + H+ (R01172, EC 1.2.1.10). Catalysed by acetaldehyde dehydrogenase: A7U43_06950, A7U43_08570.
- myo-Inositol <=> 2,4,6/3,5-Pentahydroxycyclohexanone. myo-Inositol + NAD+ <=> 2,4,6/3,5-Pentahydroxycyclohexanone + NADH + H+ (R01183, EC 1.1.1.18). Catalysed by myo-inositol 2-dehydrogenase / D-chiro-inositol 1-dehydrogenase: A7U43_12090, A7U43_12130, A7U43_12175.
- 2,4,6/3,5-Pentahydroxycyclohexanone <=> 3D-3,5/4-Trihydroxycyclohexane-1,2-dione. 2,4,6/3,5-Pentahydroxycyclohexanone <=> 3D-3,5/4-Trihydroxycyclohexane-1,2-dione + H2O (R02782, EC 4.2.1.44). Catalysed by inosose dehydratase: A7U43_12095, A7U43_12170.
- 3D-3,5/4-Trihydroxycyclohexane-1,2-dione <=> 5-Deoxy-D-glucuronate. 3D-3,5/4-Trihydroxycyclohexane-1,2-dione + H2O <=> 5-Deoxy-D-glucuronate (R08603, EC 3.7.1.22). Catalysed by 3D-(3,5/4)-trihydroxycyclohexane-1,2-dione acylhydrolase (decyclizing): A7U43_12100.
- 5-Deoxy-D-glucuronate <=> 2-Deoxy-5-keto-D-gluconic acid (R08503, EC 5.3.1.30). Catalysed by 5-deoxy-glucuronate isomerase: A7U43_12105.
- 2-Deoxy-5-keto-D-gluconic acid <=> 2-Deoxy-5-keto-D-gluconic acid 6-phosphate. 2-Deoxy-5-keto-D-gluconic acid + ATP <=> 2-Deoxy-5-keto-D-gluconic acid 6-phosphate + ADP (R05661, EC 2.7.1.92). Catalysed by 5-dehydro-2-deoxygluconokinase: A7U43_12115.
- Benzoyl phosphate <=> Benzoate. Benzoyl phosphate + H2O <=> Benzoate + Orthophosphate (R01421, EC 3.6.1.7). Catalysed by acylphosphatase: A7U43_20080.
- Cholesterol <=> Cholest-4-en-3-one. Cholesterol + Oxygen <=> Cholest-4-en-3-one + Hydrogen peroxide (R01459, EC 1.1.3.6). Catalysed by cholesterol oxidase: A7U43_04845, A7U43_08785.
- Cholest-4-en-3-one <=> Delta4-Dafachronic acid. Cholest-4-en-3-one + 6 Reduced ferredoxin + 6 H+ + 3 Oxygen <=> Delta4-Dafachronic acid + 6 Oxidized ferredoxin + 4 H2O (R11357, EC 1.14.15.29). Catalysed by cholest-4-en-3-one 26-monooxygenase: A7U43_06895, A7U43_07415, A7U43_15580.
- Delta4-Dafachronic acid <=> (25S)-3-Oxocholest-4-en-26-oyl-CoA. ATP + Delta4-Dafachronic acid + CoA <=> AMP + Diphosphate + (25S)-3-Oxocholest-4-en-26-oyl-CoA (R10770, EC 6.2.1.42). Catalysed by 3-oxocholest-4-en-26-oate---CoA ligase: A7U43_07115, A7U43_14945, A7U43_21075, A7U43_21155.
- Cholest-4-en-3-one <=> (25R)-3-Oxocholest-4-en-26-oate. Cholest-4-en-3-one + 6 Reduced [2Fe-2S] ferredoxin + 3 Oxygen <=> (25R)-3-Oxocholest-4-en-26-oate + 6 Oxidized [2Fe-2S] ferredoxin + 4 H2O (R11361, EC 1.14.15.28). Catalysed by cholest-4-en-3-one 26-monooxygenase: A7U43_07090.
- (25R)-3-Oxocholest-4-en-26-oate <=> (25R)-3-Oxocholest-4-en-26-oyl-CoA. (25R)-3-Oxocholest-4-en-26-oate + ATP + CoA <=> (25R)-3-Oxocholest-4-en-26-oyl-CoA + AMP + Diphosphate (R13461, EC 6.2.1.42). Catalysed by 3-oxocholest-4-en-26-oate---CoA ligase: A7U43_07115, A7U43_14945, A7U43_21075, A7U43_21155.
- Pyridoxine <=> Pyridoxal. Pyridoxine + NADP+ <=> Pyridoxal + NADPH + H+ (R01708, EC 1.1.1.65). Catalysed by pyridoxine 4-dehydrogenase: A7U43_14705.
- Pyridoxamine <=> Pyridoxal. Pyridoxamine + H2O + Oxygen <=> Pyridoxal + Ammonia + Hydrogen peroxide (R01710, EC 1.4.3.5). Catalysed by pyridoxamine 5'-phosphate oxidase: A7U43_08240.
- Pyridoxine <=> Pyridoxal. Pyridoxine + Oxygen <=> Pyridoxal + Hydrogen peroxide (R01711, EC 1.4.3.5). Catalysed by pyridoxamine 5'-phosphate oxidase: A7U43_08240.
- L-Homoserine <=> O-Phospho-L-homoserine. ATP + L-Homoserine <=> ADP + O-Phospho-L-homoserine (R01771, EC 2.7.1.39). Catalysed by homoserine kinase: A7U43_10630.
- O-Phospho-L-homoserine <=> L-Threonine. O-Phospho-L-homoserine + H2O <=> L-Threonine + Orthophosphate (R01466, EC 4.2.3.1). Catalysed by threonine synthase: A7U43_10625.
- L-Threonine <=> Glycine. L-Threonine <=> Glycine + Acetaldehyde (R00751, EC 4.1.2.48). Catalysed by threonine aldolase: A7U43_05195.
- L-Homoserine <=> L-Aspartate 4-semialdehyde. L-Homoserine + NAD+ <=> L-Aspartate 4-semialdehyde + NADH + H+ (R01773, EC 1.1.1.3). Catalysed by homoserine dehydrogenase: A7U43_10620.
- L-Homoserine <=> L-Aspartate 4-semialdehyde. L-Homoserine + NADP+ <=> L-Aspartate 4-semialdehyde + NADPH + H+ (R01775, EC 1.1.1.3). Catalysed by homoserine dehydrogenase: A7U43_10620.
- L-Homoserine <=> O-Succinyl-L-homoserine. Succinyl-CoA + L-Homoserine <=> CoA + O-Succinyl-L-homoserine (R01777, EC 2.3.1.46). Catalysed by homoserine O-acetyltransferase/O-succinyltransferase: A7U43_06960, A7U43_09005.
- Androstenedione <=> Androsta-1,4-diene-3,17-dione. Androstenedione + Acceptor <=> Androsta-1,4-diene-3,17-dione + Reduced acceptor (R09884, EC 1.3.99.4). Catalysed by 3-oxosteroid 1-dehydrogenase: A7U43_06940, A7U43_11120.
- Androsta-1,4-diene-3,17-dione <=> 9alpha-Hydroxyandrosta-1,4-diene-3,17-dione. Androsta-1,4-diene-3,17-dione + 2 Reduced ferredoxin + 2 H+ + Oxygen <=> 9alpha-Hydroxyandrosta-1,4-diene-3,17-dione + 2 Oxidized ferredoxin + H2O (R09860, EC 1.14.15.30). Catalysed by 3-ketosteroid 9alpha-monooxygenase subunit A: A7U43_07045, A7U43_23205; 3-ketosteroid 9alpha-monooxygenase subunit B: A7U43_06650.
- 3-Hydroxy-9,10-secoandrosta-1,3,5(10)-triene-9,17-dione <=> 3,4-Dihydroxy-9,10-secoandrosta-1,3,5(10)-triene-9,17-dione. 3-Hydroxy-9,10-secoandrosta-1,3,5(10)-triene-9,17-dione + Reduced FMN + Oxygen <=> 3,4-Dihydroxy-9,10-secoandrosta-1,3,5(10)-triene-9,17-dione + FMN + H2O (R09819, EC 1.14.14.12). Catalysed by 3-hydroxy-9,10-secoandrosta-1,3,5(10)-triene-9,17-dione monooxygenase: A7U43_06655, A7U43_22180.

The pathway described above: Microbial metabolism in diverse environments - Mycobacterium adipatum
KEGG pathway madi01120
